Metabolic pathways - Paracoccus denitrificans (part 2 of 9)
KEGG pathway pde01100
Organism: Paracoccus denitrificans (Prokaryotes > Bacteria > Alphaproteobacteria > Paracoccus)
The steps and any description are KEGG's general ones. This genome's genes are matched to them by orthology.

Valine/isoleucine biosynthesis, pyruvate => valine / 2-oxobutanoate => isoleucine (module M00019, complete in this genome):
(3) 3-Hydroxy-3-methyl-2-oxobutanoic acid => (R)-2,3-Dihydroxy-3-methylbutanoate. (R)-2,3-Dihydroxy-3-methylbutanoate + NADP+ <=> 3-Hydroxy-3-methyl-2-oxobutanoic acid + NADPH + H+ (R04440, EC 1.1.1.86). Catalysed by ketol-acid reductoisomerase: Pden_1760.
  Alternative to steps 2-3: (S)-2-Acetolactate => (R)-2,3-Dihydroxy-3-methylbutanoate. (R)-2,3-Dihydroxy-3-methylbutanoate + NADP+ <=> (S)-2-Acetolactate + NADPH + H+ (R04439, EC 1.1.1.86). Catalysed by ketol-acid reductoisomerase: Pden_1760.
(4) (R)-2,3-Dihydroxy-3-methylbutanoate <=> 3-Methyl-2-oxobutanoic acid. (R)-2,3-Dihydroxy-3-methylbutanoate <=> 3-Methyl-2-oxobutanoic acid + H2O (R04441, EC 4.2.1.9). Catalysed by dihydroxy-acid dehydratase: Pden_1984, Pden_2933.
(5) 3-Methyl-2-oxobutanoic acid <=> L-Valine. L-Valine + 2-Oxoglutarate <=> 3-Methyl-2-oxobutanoic acid + L-Glutamate (R01214, EC 2.6.1.42). Catalysed by branched-chain amino acid aminotransferase: Pden_1464, Pden_2602.
(6) New starting compound: 2-Oxobutanoate <=> (S)-2-Aceto-2-hydroxybutanoate. Pyruvate + 2-Oxobutanoate <=> (S)-2-Aceto-2-hydroxybutanoate + CO2 (R08648, EC 2.2.1.6). Catalysed by acetolactate synthase I/II/III large subunit: Pden_0633, Pden_1092, Pden_2169, Pden_3275, Pden_4594, Pden_4942; acetolactate synthase I/III small subunit: Pden_2170.
(7) (S)-2-Aceto-2-hydroxybutanoate <=> (R)-3-Hydroxy-3-methyl-2-oxopentanoate (R05069, EC 1.1.1.86). Catalysed by ketol-acid reductoisomerase: Pden_1760.
(8) (R)-3-Hydroxy-3-methyl-2-oxopentanoate => (R)-2,3-Dihydroxy-3-methylpentanoate. (R)-2,3-Dihydroxy-3-methylpentanoate + NADP+ <=> (R)-3-Hydroxy-3-methyl-2-oxopentanoate + NADPH + H+ (R05068, EC 1.1.1.86). Catalysed by ketol-acid reductoisomerase: Pden_1760.
(9) (R)-2,3-Dihydroxy-3-methylpentanoate <=> (S)-3-Methyl-2-oxopentanoic acid. (R)-2,3-Dihydroxy-3-methylpentanoate <=> (S)-3-Methyl-2-oxopentanoic acid + H2O (R05070, EC 4.2.1.9). Catalysed by dihydroxy-acid dehydratase: Pden_1984, Pden_2933.
(10) (S)-3-Methyl-2-oxopentanoic acid <=> L-Isoleucine. L-Isoleucine + 2-Oxoglutarate <=> (S)-3-Methyl-2-oxopentanoic acid + L-Glutamate (R02199, EC 2.6.1.42). Catalysed by branched-chain amino acid aminotransferase: Pden_1464, Pden_2602.

De novo purine biosynthesis, PRPP + glutamine => IMP (module M00048, complete in this genome):
(1) 5-Phospho-alpha-D-ribose 1-diphosphate + L-Glutamine <=> 5-Phosphoribosylamine. 5-Phosphoribosylamine + Diphosphate + L-Glutamate <=> L-Glutamine + 5-Phospho-alpha-D-ribose 1-diphosphate + H2O (R01072, EC 2.4.2.14). Catalysed by amidophosphoribosyltransferase: Pden_3939.
(2) 5-Phosphoribosylamine <=> 5'-Phosphoribosylglycinamide. ATP + 5-Phosphoribosylamine + Glycine <=> ADP + Orthophosphate + 5'-Phosphoribosylglycinamide (R04144, EC 6.3.4.13). Catalysed by phosphoribosylamine---glycine ligase: Pden_4029.
(3) 5'-Phosphoribosylglycinamide <=> 5'-Phosphoribosyl-N-formylglycinamide. 10-Formyltetrahydrofolate + 5'-Phosphoribosylglycinamide <=> Tetrahydrofolate + 5'-Phosphoribosyl-N-formylglycinamide (R04325, EC 2.1.2.2). Catalysed by phosphoribosylglycinamide formyltransferase 1: Pden_3927.
(4) 5'-Phosphoribosyl-N-formylglycinamide <=> 2-(Formamido)-N1-(5'-phosphoribosyl)acetamidine. ATP + 5'-Phosphoribosyl-N-formylglycinamide + L-Glutamine + H2O <=> ADP + Orthophosphate + 2-(Formamido)-N1-(5'-phosphoribosyl)acetamidine + L-Glutamate (R04463, EC 6.3.5.3). Catalysed by phosphoribosylformylglycinamidine synthase subunit PurS: Pden_2860; phosphoribosylformylglycinamidine synthase subunit PurQ / glutaminase: Pden_2962; phosphoribosylformylglycinamidine synthase subunit PurL: Pden_3971.
(5) 2-(Formamido)-N1-(5'-phosphoribosyl)acetamidine <=> Aminoimidazole ribotide. ATP + 2-(Formamido)-N1-(5'-phosphoribosyl)acetamidine <=> ADP + Orthophosphate + Aminoimidazole ribotide (R04208, EC 6.3.3.1). Catalysed by phosphoribosylformylglycinamidine cyclo-ligase: Pden_3926.
(6) Aminoimidazole ribotide <=> 5-Carboxyamino-1-(5-phospho-D-ribosyl)imidazole. ATP + Aminoimidazole ribotide + HCO3- <=> ADP + Orthophosphate + 5-Carboxyamino-1-(5-phospho-D-ribosyl)imidazole (R07404, EC 6.3.4.18). Catalysed by 5-(carboxyamino)imidazole ribonucleotide synthase: Pden_2201.
(7) 5-Carboxyamino-1-(5-phospho-D-ribosyl)imidazole <=> 1-(5-Phospho-D-ribosyl)-5-amino-4-imidazolecarboxylate (R07405, EC 5.4.99.18). Catalysed by 5-(carboxyamino)imidazole ribonucleotide mutase: Pden_2202.
(8) 1-(5-Phospho-D-ribosyl)-5-amino-4-imidazolecarboxylate <=> 1-(5'-Phosphoribosyl)-5-amino-4-(N-succinocarboxamide)-imidazole. ATP + 1-(5-Phospho-D-ribosyl)-5-amino-4-imidazolecarboxylate + L-Aspartate <=> ADP + Orthophosphate + 1-(5'-Phosphoribosyl)-5-amino-4-(N-succinocarboxamide)-imidazole (R04591, EC 6.3.2.6). Catalysed by phosphoribosylaminoimidazole-succinocarboxamide synthase: Pden_2861.
(9) 1-(5'-Phosphoribosyl)-5-amino-4-(N-succinocarboxamide)-imidazole <=> 1-(5'-Phosphoribosyl)-5-amino-4-imidazolecarboxamide. 1-(5'-Phosphoribosyl)-5-amino-4-(N-succinocarboxamide)-imidazole <=> Fumarate + 1-(5'-Phosphoribosyl)-5-amino-4-imidazolecarboxamide (R04559, EC 4.3.2.2). Catalysed by adenylosuccinate lyase: Pden_4463.
(10) 1-(5'-Phosphoribosyl)-5-amino-4-imidazolecarboxamide <=> 1-(5'-Phosphoribosyl)-5-formamido-4-imidazolecarboxamide. 10-Formyltetrahydrofolate + 1-(5'-Phosphoribosyl)-5-amino-4-imidazolecarboxamide <=> Tetrahydrofolate + 1-(5'-Phosphoribosyl)-5-formamido-4-imidazolecarboxamide (R04560, EC 2.1.2.3). Catalysed by phosphoribosylaminoimidazolecarboxamide formyltransferase / IMP cyclohydrolase: Pden_2718.
(11) 1-(5'-Phosphoribosyl)-5-formamido-4-imidazolecarboxamide <=> IMP. IMP + H2O <=> 1-(5'-Phosphoribosyl)-5-formamido-4-imidazolecarboxamide (R01127, EC 3.5.4.10). Catalysed by phosphoribosylaminoimidazolecarboxamide formyltransferase / IMP cyclohydrolase: Pden_2718.

Cobalamin biosynthesis, aerobic, uroporphyrinogen III => precorrin 2 => cobyrinate a,c-diamide (module M00925, complete in this genome):
(1) Uroporphyrinogen III <=> Precorrin 2. 2 S-Adenosyl-L-methionine + Uroporphyrinogen III <=> 2 S-Adenosyl-L-homocysteine + Precorrin 2 (R03194, EC 2.1.1.107). Catalysed by uroporphyrin-III C-methyltransferase: Pden_2488, Pden_2556.
(2) Precorrin 2 <=> Precorrin 3A. S-Adenosyl-L-methionine + Precorrin 2 <=> S-Adenosyl-L-homocysteine + Precorrin 3A + H+ (R03948, EC 2.1.1.130). Catalysed by precorrin-2/cobalt-factor-2 C20-methyltransferase: Pden_2535.
(3) Precorrin 3A <=> Precorrin 3B. Precorrin 3A + Oxygen + NADH + H+ <=> Precorrin 3B + NAD+ + H2O (R05217, EC 1.14.13.83). Catalysed by precorrin-3B synthase: Pden_2533.
(4) Precorrin 3B <=> Precorrin 4. S-Adenosyl-L-methionine + Precorrin 3B <=> S-Adenosyl-L-homocysteine + Precorrin 4 (R05180, EC 2.1.1.131). Catalysed by precorrin-3B C17-methyltransferase / cobalt-factor III methyltransferase: Pden_2536.
(5) Precorrin 4 <=> Precorrin 5. S-Adenosyl-L-methionine + Precorrin 4 <=> S-Adenosyl-L-homocysteine + Precorrin 5 (R05181, EC 2.1.1.133). Catalysed by precorrin-4/cobalt-precorrin-4 C11-methyltransferase: Pden_2540.
(6) Precorrin 5 <=> Precorrin 6X. Precorrin 6X + Acetate + S-Adenosyl-L-homocysteine <=> Precorrin 5 + S-Adenosyl-L-methionine + H2O (R05219, EC 2.1.1.152). Catalysed by precorrin-6A synthase: Pden_2542.
(7) Precorrin 6X <=> Precorrin 6Y. Precorrin 6Y + NADP+ <=> Precorrin 6X + NADPH + H+ (R05150, EC 1.3.1.54). Catalysed by precorrin-6A/cobalt-precorrin-6A reductase: Pden_2537.
(8) Precorrin 6Y <=> Precorrin 8X. 2 S-Adenosyl-L-methionine + Precorrin 6Y <=> 2 S-Adenosyl-L-homocysteine + Precorrin 8X + CO2 (R05149, EC 2.1.1.132). Catalysed by precorrin-6B C5,15-methyltransferase / cobalt-precorrin-6B C5,C15-methyltransferase: Pden_2538.
(9) Precorrin 8X <=> Hydrogenobyrinate (R05177, EC 5.4.99.61). Catalysed by precorrin-8X/cobalt-precorrin-8 methylmutase: Pden_2534.
(10) Hydrogenobyrinate <=> Hydrogenobyrinate a,c diamide. Hydrogenobyrinate + 2 L-Glutamine + 2 ATP + 2 H2O <=> Hydrogenobyrinate a,c diamide + 2 Orthophosphate + 2 L-Glutamate + 2 ADP (R05224, EC 6.3.5.9). Catalysed by cobyrinic acid a,c-diamide synthase: Pden_2541.
(11) Hydrogenobyrinate a,c diamide <=> Cob(II)yrinate a,c diamide. Hydrogenobyrinate a,c diamide + Cobalt ion + ATP + H2O <=> Cob(II)yrinate a,c diamide + Orthophosphate + ADP + H+ (R05227, EC 6.6.1.2). Catalysed by cobaltochelatase CobN: Pden_2532; cobaltochelatase CobS: Pden_2189; cobaltochelatase CobT: Pden_2191.

Glycolysis (Embden-Meyerhof pathway), glucose => pyruvate (module M00001, complete in this genome):
(1) alpha-D-Glucose <=> alpha-D-Glucose 6-phosphate. ATP + alpha-D-Glucose <=> ADP + alpha-D-Glucose 6-phosphate (R01786, EC 2.7.1.2). Catalysed by glucokinase: Pden_2680.
(2) alpha-D-Glucose 6-phosphate <=> D-Fructose 6-phosphate. Reaction R13199 (Pden_1950), as in step 9 of module M00004.
(3) D-Fructose 6-phosphate <=> D-Fructose 1,6-bisphosphate. ATP + D-Fructose 6-phosphate <=> ADP + D-Fructose 1,6-bisphosphate (R00756, EC 2.7.1.11). Catalysed by 6-phosphofructokinase 2: Pden_0882.
(4) D-Fructose 1,6-bisphosphate <=> Glycerone phosphate + D-Glyceraldehyde 3-phosphate. Reaction R01068 (Pden_1698, Pden_1920), as in step 5 of module M00165.
(5) Glycerone phosphate <=> D-Glyceraldehyde 3-phosphate. Reaction R01015 (Pden_4305), as in step 4 of module M00165.
(6) D-Glyceraldehyde 3-phosphate <=> 3-Phospho-D-glyceroyl phosphate. Reaction R01061 (Pden_1060, Pden_4465), as in step 3 of module M00165.
(7) 3-Phospho-D-glyceroyl phosphate <=> 3-Phospho-D-glycerate. Reaction R01512 (Pden_1918), as in step 2 of module M00165.
(8) 3-Phospho-D-glycerate <=> 2-Phospho-D-glycerate. 2-Phospho-D-glycerate <=> 3-Phospho-D-glycerate (R01518, EC 5.4.2.12). Catalysed by 2,3-bisphosphoglycerate-independent phosphoglycerate mutase: Pden_2506.
(9) 2-Phospho-D-glycerate <=> Phosphoenolpyruvate. 2-Phospho-D-glycerate <=> Phosphoenolpyruvate + H2O (R00658, EC 4.2.1.11). Catalysed by enolase 1/2/3: Pden_4060.
(10) Phosphoenolpyruvate <=> Pyruvate. ATP + Pyruvate <=> ADP + Phosphoenolpyruvate (R00200, EC 2.7.1.40). Catalysed by pyruvate kinase: Pden_2276.

Lysine biosynthesis, succinyl-DAP pathway, aspartate => lysine (module M00016, complete in this genome):
(1) L-Aspartate <=> 4-Phospho-L-aspartate. ATP + L-Aspartate <=> ADP + 4-Phospho-L-aspartate (R00480, EC 2.7.2.4). Catalysed by aspartate kinase: Pden_0862.
(2) 4-Phospho-L-aspartate <=> L-Aspartate 4-semialdehyde. L-Aspartate 4-semialdehyde + Orthophosphate + NADP+ <=> 4-Phospho-L-aspartate + NADPH + H+ (R02291, EC 1.2.1.11). Catalysed by aspartate-semialdehyde dehydrogenase: Pden_2775.
(3) L-Aspartate 4-semialdehyde <=> (2S,4S)-4-Hydroxy-2,3,4,5-tetrahydrodipicolinate. L-Aspartate 4-semialdehyde + Pyruvate <=> (2S,4S)-4-Hydroxy-2,3,4,5-tetrahydrodipicolinate + H2O (R10147, EC 4.3.3.7). Catalysed by 4-hydroxy-tetrahydrodipicolinate synthase: Pden_0704, Pden_3424, Pden_4753, Pden_4876.
(4) (2S,4S)-4-Hydroxy-2,3,4,5-tetrahydrodipicolinate <=> 2,3,4,5-Tetrahydrodipicolinate. 2,3,4,5-Tetrahydrodipicolinate + NAD+ + H2O <=> (2S,4S)-4-Hydroxy-2,3,4,5-tetrahydrodipicolinate + NADH + H+ (R04198, EC 1.17.1.8). Catalysed by 4-hydroxy-tetrahydrodipicolinate reductase: Pden_2798. Alternatively: 2,3,4,5-Tetrahydrodipicolinate + NADP+ + H2O <=> (2S,4S)-4-Hydroxy-2,3,4,5-tetrahydrodipicolinate + NADPH + H+ (R04199, EC 1.17.1.8). Catalysed by 4-hydroxy-tetrahydrodipicolinate reductase: Pden_2798.
(5) 2,3,4,5-Tetrahydrodipicolinate <=> N-Succinyl-2-L-amino-6-oxoheptanedioate. Succinyl-CoA + 2,3,4,5-Tetrahydrodipicolinate + H2O <=> CoA + N-Succinyl-2-L-amino-6-oxoheptanedioate (R04365, EC 2.3.1.117). Catalysed by 2,3,4,5-tetrahydropyridine-2,6-dicarboxylate N-succinyltransferase: Pden_2514.
(6) N-Succinyl-2-L-amino-6-oxoheptanedioate <=> N-Succinyl-LL-2,6-diaminoheptanedioate. N-Succinyl-LL-2,6-diaminoheptanedioate + 2-Oxoglutarate <=> N-Succinyl-2-L-amino-6-oxoheptanedioate + L-Glutamate (R04475, EC 2.6.1.17). Catalysed by acetylornithine/N-succinyldiaminopimelate aminotransferase: Pden_2041.
(7) N-Succinyl-LL-2,6-diaminoheptanedioate <=> LL-2,6-Diaminoheptanedioate. N-Succinyl-LL-2,6-diaminoheptanedioate + H2O <=> Succinate + LL-2,6-Diaminoheptanedioate (R02734, EC 3.5.1.18). Catalysed by succinyl-diaminopimelate desuccinylase: Pden_2842, Pden_3894.
(8) LL-2,6-Diaminoheptanedioate <=> meso-2,6-Diaminoheptanedioate (R02735, EC 5.1.1.7). Catalysed by diaminopimelate epimerase: Pden_0395.
(9) meso-2,6-Diaminoheptanedioate <=> L-Lysine. meso-2,6-Diaminoheptanedioate <=> L-Lysine + CO2 (R00451, EC 4.1.1.20). Catalysed by diaminopimelate decarboxylase: Pden_1290, Pden_2020.

Cobalamin biosynthesis, cobyrinate a,c-diamide => cobalamin (module M00122, complete in this genome):
(1) Cob(II)yrinate a,c diamide <=> Adenosyl cobyrinate a,c diamide. 2 ATP + 2 Cob(II)yrinate a,c diamide + [Reduced NADPH---hemoprotein reductase] <=> 2 Triphosphate + 2 Adenosyl cobyrinate a,c diamide + [Oxidized NADPH---hemoprotein reductase] (R12184, EC 2.5.1.17). Catalysed by cob(I)alamin adenosyltransferase: Pden_2549; cob(I)alamin adenosyltransferase: Pden_2529.
(2) Adenosyl cobyrinate a,c diamide <=> Adenosyl cobyrinate hexaamide. Adenosyl cobyrinate a,c diamide + 4 L-Glutamine + 4 ATP + 4 H2O <=> Adenosyl cobyrinate hexaamide + 4 L-Glutamate + 4 Orthophosphate + 4 ADP (R05225, EC 6.3.5.10). Catalysed by adenosylcobyric acid synthase: Pden_3713.
(3) Adenosyl cobyrinate hexaamide <=> Adenosyl cobinamide. ATP + Adenosyl cobyrinate hexaamide + (R)-1-Aminopropan-2-ol <=> ADP + Orthophosphate + Adenosyl cobinamide (R07302, EC 6.3.1.10). Catalysed by cobalamin biosynthesis protein CobC: Pden_2200; adenosylcobinamide-phosphate synthase: Pden_3631.
(4) Adenosyl cobinamide <=> Adenosyl cobinamide phosphate. Adenosyl cobinamide + ATP <=> Adenosyl cobinamide phosphate + ADP (R05221, EC 2.7.1.156). Catalysed by adenosylcobinamide kinase / adenosylcobinamide-phosphate guanylyltransferase: Pden_1568. Alternatively: Adenosyl cobinamide + GTP <=> Adenosyl cobinamide phosphate + GDP (R06558, EC 2.7.1.156). Catalysed by adenosylcobinamide kinase / adenosylcobinamide-phosphate guanylyltransferase: Pden_1568.
  Alternative to steps 3-4: Adenosyl cobyrinate hexaamide <=> Adenosyl cobinamide phosphate. Adenosyl cobyrinate hexaamide + D-1-Aminopropan-2-ol O-phosphate + ATP <=> Adenosyl cobinamide phosphate + ADP + Orthophosphate (R06529, EC 6.3.1.10). Catalysed by cobalamin biosynthesis protein CobC: Pden_2200; adenosylcobinamide-phosphate synthase: Pden_3631.
(5) Adenosyl cobinamide phosphate <=> Adenosine-GDP-cobinamide. Adenosyl cobinamide phosphate + GTP <=> Adenosine-GDP-cobinamide + Diphosphate (R05222, EC 2.7.7.62). Catalysed by adenosylcobinamide kinase / adenosylcobinamide-phosphate guanylyltransferase: Pden_1568.
(6) New starting compound: Dimethylbenzimidazole <=> N1-(5-Phospho-alpha-D-ribosyl)-5,6-dimethylbenzimidazole. Nicotinate D-ribonucleotide + Dimethylbenzimidazole <=> Nicotinate + N1-(5-Phospho-alpha-D-ribosyl)-5,6-dimethylbenzimidazole + H+ (R04148, EC 2.4.2.21). Catalysed by nicotinate-nucleotide--dimethylbenzimidazole phosphoribosyltransferase: Pden_1567.
(7) N1-(5-Phospho-alpha-D-ribosyl)-5,6-dimethylbenzimidazole <=> alpha-Ribazole. N1-(5-Phospho-alpha-D-ribosyl)-5,6-dimethylbenzimidazole + H2O <=> alpha-Ribazole + Orthophosphate (R04594, EC 3.1.3.73). Catalysed by alpha-ribazole phosphatase: Pden_3632.
(8) Adenosine-GDP-cobinamide + alpha-Ribazole <=> Cobamide coenzyme. Cobamide coenzyme + GMP <=> Adenosine-GDP-cobinamide + alpha-Ribazole (R05223, EC 2.7.8.26). Catalysed by adenosylcobinamide-GDP ribazoletransferase: Pden_1566.

Pimeloyl-ACP biosynthesis, BioC-BioH pathway, malonyl-ACP => pimeloyl-ACP (module M00572, complete in this genome):
(1) Malonyl-[acyl-carrier protein] <=> Malonyl-[acp] methyl ester. S-Adenosyl-L-methionine + Malonyl-[acyl-carrier protein] <=> S-Adenosyl-L-homocysteine + Malonyl-[acp] methyl ester (R09543, EC 2.1.1.197). Catalysed by malonyl-CoA O-methyltransferase: Pden_2921.
(2) Malonyl-[acp] methyl ester <=> 3-Ketoglutaryl-[acp] methyl ester. Malonyl-[acp] methyl ester + Malonyl-[acyl-carrier protein] <=> 3-Ketoglutaryl-[acp] methyl ester + CO2 + Acyl-carrier protein (R10115, EC 2.3.1.179, 2.3.1.41). Catalysed by 3-oxoacyl-[acyl-carrier-protein] synthase I: Pden_1650, Pden_2438; 3-oxoacyl-[acyl-carrier-protein] synthase II: Pden_2904.
(3) 3-Ketoglutaryl-[acp] methyl ester <=> 3-Hydroxyglutaryl-[acp] methyl ester. 3-Ketoglutaryl-[acp] methyl ester + NADPH + H+ <=> 3-Hydroxyglutaryl-[acp] methyl ester + NADP+ (R10116, EC 1.1.1.100). Catalysed by 3-oxoacyl-[acyl-carrier protein] reductase: Pden_1255, Pden_1769, Pden_2349, Pden_3419, Pden_3541, Pden_5053.
(4) 3-Hydroxyglutaryl-[acp] methyl ester <=> Enoylglutaryl-[acp] methyl ester. 3-Hydroxyglutaryl-[acp] methyl ester <=> Enoylglutaryl-[acp] methyl ester + H2O (R10117, EC 4.2.1.59). Catalysed by 3-hydroxyacyl-[acyl-carrier-protein] dehydratase: Pden_3906.
(5) Enoylglutaryl-[acp] methyl ester <=> Glutaryl-[acp] methyl ester. Enoylglutaryl-[acp] methyl ester + NADPH + H+ <=> Glutaryl-[acp] methyl ester + NADP+ (R10118, EC 1.3.1.10). Catalysed by enoyl-[acyl-carrier protein] reductase I: Pden_0857, Pden_1651.
(6) Glutaryl-[acp] methyl ester <=> 3-Ketopimeloyl-[acp] methyl ester. Glutaryl-[acp] methyl ester + Malonyl-[acyl-carrier protein] <=> 3-Ketopimeloyl-[acp] methyl ester + CO2 + Acyl-carrier protein (R10119, EC 2.3.1.179, 2.3.1.41). Catalysed by 3-oxoacyl-[acyl-carrier-protein] synthase I: Pden_1650, Pden_2438; 3-oxoacyl-[acyl-carrier-protein] synthase II: Pden_2904.
(7) 3-Ketopimeloyl-[acp] methyl ester <=> 3-Hydroxypimeloyl-[acp] methyl ester. 3-Ketopimeloyl-[acp] methyl ester + NADPH + H+ <=> 3-Hydroxypimeloyl-[acp] methyl ester + NADP+ (R10120, EC 1.1.1.100). Catalysed by 3-oxoacyl-[acyl-carrier protein] reductase: Pden_1255, Pden_1769, Pden_2349, Pden_3419, Pden_3541, Pden_5053.
(8) 3-Hydroxypimeloyl-[acp] methyl ester <=> Enoylpimeloyl-[acp] methyl ester. 3-Hydroxypimeloyl-[acp] methyl ester <=> Enoylpimeloyl-[acp] methyl ester + H2O (R10121, EC 4.2.1.59). Catalysed by 3-hydroxyacyl-[acyl-carrier-protein] dehydratase: Pden_3906.
(9) Enoylpimeloyl-[acp] methyl ester <=> Pimeloyl-[acyl-carrier protein] methyl ester. Enoylpimeloyl-[acp] methyl ester + NADPH + H+ <=> Pimeloyl-[acyl-carrier protein] methyl ester + NADP+ (R10122, EC 1.3.1.10). Catalysed by enoyl-[acyl-carrier protein] reductase I: Pden_0857, Pden_1651.
(10) Pimeloyl-[acyl-carrier protein] methyl ester <=> Pimeloyl-[acyl-carrier protein]. Pimeloyl-[acyl-carrier protein] methyl ester + H2O <=> Pimeloyl-[acyl-carrier protein] + Methanol (R09725, EC 3.1.1.85). Catalysed by pimeloyl-[acyl-carrier protein] methyl ester esterase: Pden_2920.

Leucine degradation, leucine => acetoacetate + acetyl-CoA (module M00036, complete in this genome):
(1) L-Leucine <=> 4-Methyl-2-oxopentanoate. L-Leucine + 2-Oxoglutarate <=> 4-Methyl-2-oxopentanoate + L-Glutamate (R01090, EC 2.6.1.42). Catalysed by branched-chain amino acid aminotransferase: Pden_1464, Pden_2602.
(2) 4-Methyl-2-oxopentanoate + Enzyme N6-(lipoyl)lysine => [Dihydrolipoyllysine-residue (2-methylpropanoyl)transferase] S-(3-methylbutanoyl)dihydrolipoyllysine. 4-Methyl-2-oxopentanoate + Thiamin diphosphate <=> 3-Methyl-1-hydroxybutyl-ThPP + CO2 (R07601, EC 1.2.4.4). Catalysed by 2-oxoisovalerate dehydrogenase E1 component subunit alpha: Pden_4757; 2-oxoisovalerate dehydrogenase E1 component subunit beta: Pden_4758; 2-oxoisovalerate dehydrogenase E1 component: Pden_1604, Pden_3049. Then: 3-Methyl-1-hydroxybutyl-ThPP + Enzyme N6-(lipoyl)lysine <=> [Dihydrolipoyllysine-residue (2-methylpropanoyl)transferase] S-(3-methylbutanoyl)dihydrolipoyllysine + Thiamin diphosphate (R07602, EC 1.2.4.4). Catalysed by 2-oxoisovalerate dehydrogenase E1 component subunit alpha: Pden_4757; 2-oxoisovalerate dehydrogenase E1 component subunit beta: Pden_4758; 2-oxoisovalerate dehydrogenase E1 component: Pden_1604, Pden_3049.
(3) [Dihydrolipoyllysine-residue (2-methylpropanoyl)transferase] S-(3-methylbutanoyl)dihydrolipoyllysine <=> 3-Methylbutanoyl-CoA + Enzyme N6-(dihydrolipoyl)lysine. 3-Methylbutanoyl-CoA + Enzyme N6-(dihydrolipoyl)lysine <=> CoA + [Dihydrolipoyllysine-residue (2-methylpropanoyl)transferase] S-(3-methylbutanoyl)dihydrolipoyllysine (R04097, EC 2.3.1.168). Catalysed by 2-oxoisovalerate dehydrogenase E2 component (dihydrolipoyl transacylase): Pden_4759.
(4) Enzyme N6-(dihydrolipoyl)lysine <=> Enzyme N6-(lipoyl)lysine. Reaction R07618 (Pden_0551, Pden_0611, Pden_4760), as in step 6 of module M00009.
(5) From the product of step 3: 3-Methylbutanoyl-CoA <=> 3-Methylcrotonyl-CoA. 3-Methylbutanoyl-CoA + FAD <=> 3-Methylcrotonyl-CoA + FADH2 (R04095, EC 1.3.8.4, 1.3.8.7). Catalysed by acyl-CoA dehydrogenase: Pden_5091; isovaleryl-CoA dehydrogenase: Pden_3633.
(6) 3-Methylcrotonyl-CoA <=> 3-Methylglutaconyl-CoA. ATP + 3-Methylcrotonyl-CoA + HCO3- <=> ADP + Orthophosphate + 3-Methylglutaconyl-CoA (R04138, EC 6.4.1.4). Catalysed by 3-methylcrotonyl-CoA carboxylase alpha subunit: Pden_3639; 3-methylcrotonyl-CoA carboxylase beta subunit: Pden_3637.
(7) 3-Methylglutaconyl-CoA <=> (S)-3-Hydroxy-3-methylglutaryl-CoA. (S)-3-Hydroxy-3-methylglutaryl-CoA <=> 3-Methylglutaconyl-CoA + H2O (R02085, EC 4.2.1.18). Catalysed by methylglutaconyl-CoA hydratase: Pden_3642.
(8) (S)-3-Hydroxy-3-methylglutaryl-CoA <=> Acetoacetate. (S)-3-Hydroxy-3-methylglutaryl-CoA <=> Acetyl-CoA + Acetoacetate (R01360, EC 4.1.3.4). Catalysed by hydroxymethylglutaryl-CoA lyase: Pden_3641, Pden_4878.

Methionine biosynthesis, aspartate => homoserine => methionine (module M00017, complete in this genome):
(1) L-Aspartate <=> 4-Phospho-L-aspartate. Reaction R00480 (Pden_0862), as in step 1 of module M00016.
(2) 4-Phospho-L-aspartate <=> L-Aspartate 4-semialdehyde. Reaction R02291 (Pden_2775), as in step 2 of module M00016.
(3) L-Aspartate 4-semialdehyde <=> L-Homoserine. L-Homoserine + NAD+ <=> L-Aspartate 4-semialdehyde + NADH + H+ (R01773, EC 1.1.1.3). Catalysed by homoserine dehydrogenase: Pden_3678. Alternatively: L-Homoserine + NADP+ <=> L-Aspartate 4-semialdehyde + NADPH + H+ (R01775, EC 1.1.1.3). Catalysed by homoserine dehydrogenase: Pden_3678.
(4) L-Homoserine <=> O-Succinyl-L-homoserine. Succinyl-CoA + L-Homoserine <=> CoA + O-Succinyl-L-homoserine (R01777, EC 2.3.1.46). Catalysed by homoserine O-succinyltransferase/O-acetyltransferase: Pden_4499.
(5) O-Succinyl-L-homoserine <=> L-Cystathionine. O-Succinyl-L-homoserine + L-Cysteine <=> L-Cystathionine + Succinate (R03260, EC 2.5.1.48). Catalysed by cystathionine gamma-synthase: Pden_5069.
(6) From the product of step 3: L-Homoserine <=> O-Phospho-L-homoserine. Reaction R01771. No gene is listed for this step.
(7) O-Phospho-L-homoserine <=> L-Cystathionine. Reaction R13363. No gene is listed for this step.
(8) L-Cystathionine <=> L-Homocysteine. L-Cystathionine + H2O <=> L-Homocysteine + Ammonia + Pyruvate (R01286, EC 4.4.1.13). Catalysed by cysteine-S-conjugate beta-lyase: Pden_0648.
(9) L-Homocysteine <=> L-Methionine. 5-Methyltetrahydrofolate + L-Homocysteine <=> Tetrahydrofolate + L-Methionine (R00946, EC 2.1.1.13). Catalysed by 5-methyltetrahydrofolate--homocysteine methyltransferase: Pden_1935, Pden_3952. Alternatively: 5-Methyltetrahydropteroyltri-L-glutamate + L-Homocysteine <=> Tetrahydropteroyltri-L-glutamate + L-Methionine (R04405, EC 2.1.1.14). Catalysed by 5-methyltetrahydropteroyltriglutamate--homocysteine methyltransferase: Pden_1355.

Deoxyribonucleotide biosynthesis, ADP/GDP/CDP/UDP => dATP/dGTP/dCTP/dUTP (module M00053, complete in this genome):
(1) ADP <=> dADP. dADP + Thioredoxin disulfide + H2O <=> Thioredoxin + ADP (R02017, EC 1.17.4.1). Catalysed by ribonucleoside-diphosphate reductase alpha chain: Pden_0951, Pden_1384, Pden_4377; ribonucleoside-diphosphate reductase beta chain: Pden_4378.
(2) dADP <=> dATP. ATP + dADP <=> ADP + dATP (R01137, EC 2.7.4.6). Catalysed by nucleoside-diphosphate kinase: Pden_1746.
(3) New starting compound: GDP <=> dGDP. dGDP + Thioredoxin disulfide + H2O <=> GDP + Thioredoxin (R02019, EC 1.17.4.1). Catalysed by ribonucleoside-diphosphate reductase alpha chain: Pden_0951, Pden_1384, Pden_4377; ribonucleoside-diphosphate reductase beta chain: Pden_4378.
(4) dGDP <=> dGTP. ATP + dGDP <=> ADP + dGTP (R01857, EC 2.7.4.6). Catalysed by nucleoside-diphosphate kinase: Pden_1746.
(5) New starting compound: CDP <=> dCDP. dCDP + Thioredoxin disulfide + H2O <=> Thioredoxin + CDP (R02024, EC 1.17.4.1). Catalysed by ribonucleoside-diphosphate reductase alpha chain: Pden_0951, Pden_1384, Pden_4377; ribonucleoside-diphosphate reductase beta chain: Pden_4378.
(6) dCDP <=> dCTP. ATP + dCDP <=> ADP + dCTP (R02326, EC 2.7.4.6). Catalysed by nucleoside-diphosphate kinase: Pden_1746.
(7) New starting compound: UDP <=> dUDP. dUDP + Thioredoxin disulfide + H2O <=> Thioredoxin + UDP (R02018, EC 1.17.4.1). Catalysed by ribonucleoside-diphosphate reductase alpha chain: Pden_0951, Pden_1384, Pden_4377; ribonucleoside-diphosphate reductase beta chain: Pden_4378.
(8) dUDP <=> dUTP. ATP + dUDP <=> ADP + dUTP (R02331, EC 2.7.4.6). Catalysed by nucleoside-diphosphate kinase: Pden_1746.

Glyoxylate cycle (module M00012, complete in this genome):
(1) Acetyl-CoA + Oxaloacetate <=> Citrate. Reaction R00351 (Pden_3716, Pden_1347), as in step 1 of module M00009.
(2) Citrate <=> cis-Aconitate. Reaction R01325 (Pden_3071, Pden_4301, Pden_4567), as in step 2 of module M00009.
(3) cis-Aconitate <=> Isocitrate. Reaction R01900 (Pden_3071, Pden_4301, Pden_4567), as in step 2 of module M00009.
(4) Isocitrate <=> Glyoxylate. Isocitrate <=> Succinate + Glyoxylate (R00479, EC 4.1.3.1). Catalysed by isocitrate/methylisocitrate lyase: Pden_1363.
(5) Acetyl-CoA + Glyoxylate <=> (S)-Malate. (S)-Malate + CoA <=> Acetyl-CoA + H2O + Glyoxylate (R00472, EC 2.3.3.9). Catalysed by malate synthase: Pden_1364, Pden_4051. Alternatively: Reaction R00473 (Pden_0799), as in step 10 of module M00373. Then: Reaction R10612 (Pden_0563), as in step 11 of module M00373.
(6) (S)-Malate <=> Oxaloacetate. Reaction R00342 (Pden_0561), as in step 10 of module M00009.

Benzoate degradation, benzoate => catechol / methylbenzoate => methylcatechol (module M00551, complete in this genome):
(1) Benzoate <=> (1R,6S)-1,6-Dihydroxycyclohexa-2,4-diene-1-carboxylate. Benzoate + NADH + H+ + Oxygen <=> (1R,6S)-1,6-Dihydroxycyclohexa-2,4-diene-1-carboxylate + NAD+ (R05621, EC 1.14.12.10). Catalysed by benzoate/toluate 1,2-dioxygenase subunit alpha: Pden_1177; benzoate/toluate 1,2-dioxygenase subunit beta: Pden_1178; benzoate/toluate 1,2-dioxygenase reductase component: Pden_1179.
(2) (1R,6S)-1,6-Dihydroxycyclohexa-2,4-diene-1-carboxylate <=> Catechol. (1R,6S)-1,6-Dihydroxycyclohexa-2,4-diene-1-carboxylate + NAD+ <=> Catechol + NADH + CO2 + H+ (R00813, EC 1.3.1.25). Catalysed by dihydroxycyclohexadiene carboxylate dehydrogenase: Pden_1180.
(3) New starting compound: Toluate <=> cis-1,2-Dihydroxy-4-methylcyclohexa-3,5-diene-1-carboxylate. Toluate + Oxygen + NADH + H+ <=> cis-1,2-Dihydroxy-4-methylcyclohexa-3,5-diene-1-carboxylate + NAD+ (R05290, EC 1.14.12.-). Catalysed by benzoate/toluate 1,2-dioxygenase subunit alpha: Pden_1177; benzoate/toluate 1,2-dioxygenase subunit beta: Pden_1178; benzoate/toluate 1,2-dioxygenase reductase component: Pden_1179.
(4) cis-1,2-Dihydroxy-4-methylcyclohexa-3,5-diene-1-carboxylate <=> 4-Methylcatechol. cis-1,2-Dihydroxy-4-methylcyclohexa-3,5-diene-1-carboxylate + NAD+ <=> 4-Methylcatechol + CO2 + NADH + H+ (R05292, EC 1.3.1.67). Catalysed by dihydroxycyclohexadiene carboxylate dehydrogenase: Pden_1180.
(5) New starting compound: o-Toluate <=> 1,2-Dihydroxy-6-methylcyclohexa-3,5-dienecarboxylate. o-Toluate + Oxygen + NADH + H+ <=> 1,2-Dihydroxy-6-methylcyclohexa-3,5-dienecarboxylate + NAD+ (R05428, EC 1.14.12.-). Catalysed by benzoate/toluate 1,2-dioxygenase subunit alpha: Pden_1177; benzoate/toluate 1,2-dioxygenase subunit beta: Pden_1178; benzoate/toluate 1,2-dioxygenase reductase component: Pden_1179.
(6) 1,2-Dihydroxy-6-methylcyclohexa-3,5-dienecarboxylate <=> 2,3-Dihydroxytoluene. 1,2-Dihydroxy-6-methylcyclohexa-3,5-dienecarboxylate + NAD+ <=> 2,3-Dihydroxytoluene + NADH + CO2 + H+ (R05314, EC 1.3.1.68). Catalysed by dihydroxycyclohexadiene carboxylate dehydrogenase: Pden_1180.
(7) New starting compound: m-Methylbenzoate <=> 1,6-Dihydroxy-5-methylcyclohexa-2,4-dienecarboxylate. m-Methylbenzoate + NADH + Oxygen + H+ <=> 1,6-Dihydroxy-5-methylcyclohexa-2,4-dienecarboxylate + NAD+ (R05665, EC 1.14.12.-). Catalysed by benzoate/toluate 1,2-dioxygenase subunit alpha: Pden_1177; benzoate/toluate 1,2-dioxygenase subunit beta: Pden_1178; benzoate/toluate 1,2-dioxygenase reductase component: Pden_1179.
(8) 1,6-Dihydroxy-5-methylcyclohexa-2,4-dienecarboxylate <=> 2,3-Dihydroxytoluene. 1,6-Dihydroxy-5-methylcyclohexa-2,4-dienecarboxylate + NAD+ <=> 2,3-Dihydroxytoluene + CO2 + NADH + H+ (R05309, EC 1.3.1.-). Catalysed by dihydroxycyclohexadiene carboxylate dehydrogenase: Pden_1180.

PreQ1 biosynthesis, GTP => 7-Aminomethyl-7-deazaguanine (module M00988, complete in this genome):
(1) GTP <=> Formamidopyrimidine nucleoside triphosphate. GTP + H2O <=> Formamidopyrimidine nucleoside triphosphate (R00428, EC 3.5.4.16). Catalysed by GTP cyclohydrolase IB: Pden_4297.
(2) Formamidopyrimidine nucleoside triphosphate <=> 2,5-Diaminopyrimidine nucleoside triphosphate. Formamidopyrimidine nucleoside triphosphate + H2O <=> 2,5-Diaminopyrimidine nucleoside triphosphate + Formate (R05046, EC 3.5.4.16). Catalysed by GTP cyclohydrolase IB: Pden_4297.
(3) 2,5-Diaminopyrimidine nucleoside triphosphate <=> 2,5-Diamino-6-(5'-triphosphoryl-3',4'-trihydroxy-2'-oxopentyl)-amino-4-oxopyrimidine (R05048, EC 3.5.4.16). Catalysed by GTP cyclohydrolase IB: Pden_4297.
(4) 2,5-Diamino-6-(5'-triphosphoryl-3',4'-trihydroxy-2'-oxopentyl)-amino-4-oxopyrimidine <=> 7,8-Dihydroneopterin 3'-triphosphate. 7,8-Dihydroneopterin 3'-triphosphate + H2O <=> 2,5-Diamino-6-(5'-triphosphoryl-3',4'-trihydroxy-2'-oxopentyl)-amino-4-oxopyrimidine (R04639, EC 3.5.4.16). Catalysed by GTP cyclohydrolase IB: Pden_4297.
(5) 7,8-Dihydroneopterin 3'-triphosphate <=> 6-Carboxy-5,6,7,8-tetrahydropterin. 7,8-Dihydroneopterin 3'-triphosphate + H2O <=> 6-Carboxy-5,6,7,8-tetrahydropterin + Acetaldehyde + Triphosphate (R09959, EC 4.1.2.50). Catalysed by 6-pyruvoyltetrahydropterin/6-carboxytetrahydropterin synthase: Pden_4184.
(6) 6-Carboxy-5,6,7,8-tetrahydropterin <=> 7-Carboxy-7-carbaguanine. 6-Carboxy-5,6,7,8-tetrahydropterin <=> 7-Carboxy-7-carbaguanine + Ammonia (R10002, EC 4.3.99.3). Catalysed by 7-carboxy-7-deazaguanine synthase: Pden_4183.
(7) 7-Carboxy-7-carbaguanine <=> 7-Cyano-7-carbaguanine. 2 ATP + Ammonia + 7-Carboxy-7-carbaguanine <=> 2 AMP + 2 Diphosphate + 7-Cyano-7-carbaguanine (R09978, EC 6.3.4.20). Catalysed by 7-cyano-7-deazaguanine synthase: Pden_4185.
